One subsystem of AGORA 1.03 Parabacteroides sp. D13, a genome-scale metabolic model of Parabacteroides sp. D13: 104 reactions and 115 genes.

reaction | equation | compartment | EC | gene rule | PMID
Demand for ATP, Cytosolic | ATP + H2O => ADP + H+ + phosphate | cytosol | - | - | -
exchange reaction for Pyridoxamine | Pyridoxamine <=> | extracellular space | - | 563193.3.peg.1167 | -
exchange reaction for Pyridoxal | Pyridoxal <=> | extracellular space | - | 563193.3.peg.1167 | -
exchange reaction for Pyridoxine | Pyridoxine <=> | extracellular space | - | 563193.3.peg.1167 | -
DNA replication | => DNA replication | cytosol | - | 563193.3.peg.1003 or (563193.3.peg.1108 and 563193.3.peg.3991) or 563193.3.peg.1306 or 563193.3.peg.1449 or 563193.3.peg.146 or 563193.3.peg.1512 or 563193.3.peg.1588 or (563193.3.peg.1696 and 563193.3.peg.1697) or 563193.3.peg.1820 or 563193.3.peg.1851 or 563193.3.peg.2000 or 563193.3.peg.2357 or (563193.3.peg.2457 and 563193.3.peg.3891) or 563193.3.peg.2907 or 563193.3.peg.3012 or 563193.3.peg.3077 or 563193.3.peg.3159 or 563193.3.peg.318 or 563193.3.peg.3181 or 563193.3.peg.3328 or 563193.3.peg.3371 or 563193.3.peg.3727 or 563193.3.peg.398 or 563193.3.peg.4290 or 563193.3.peg.444 or 563193.3.peg.4451 or 563193.3.peg.837 or 563193.3.peg.941 | -
Protein biosynthesis | => Protein biosynthesis | cytosol | - | 563193.3.peg.1145 and 563193.3.peg.1178 and 563193.3.peg.124 and 563193.3.peg.1417 and 563193.3.peg.1419 and 563193.3.peg.1420 and 563193.3.peg.1446 and 563193.3.peg.1447 and 563193.3.peg.1549 and 563193.3.peg.1639 and 563193.3.peg.1959 and 563193.3.peg.2221 and 563193.3.peg.2224 and 563193.3.peg.2480 and 563193.3.peg.2641 and 563193.3.peg.2756 and 563193.3.peg.2815 and 563193.3.peg.2816 and 563193.3.peg.2818 and 563193.3.peg.2819 and 563193.3.peg.2820 and 563193.3.peg.2821 and 563193.3.peg.2822 and 563193.3.peg.2823 and 563193.3.peg.2824 and 563193.3.peg.2825 and 563193.3.peg.2826 and 563193.3.peg.2827 and 563193.3.peg.2828 and 563193.3.peg.2829 and 563193.3.peg.2830 and 563193.3.peg.2831 and 563193.3.peg.2832 and 563193.3.peg.2833 and 563193.3.peg.2834 and 563193.3.peg.2835 and 563193.3.peg.2836 and 563193.3.peg.2837 and 563193.3.peg.2838 and 563193.3.peg.2842 and 563193.3.peg.2843 and 563193.3.peg.2844 and 563193.3.peg.2845 and 563193.3.peg.2847 and 563193.3.peg.2863 and 563193.3.peg.289 and 563193.3.peg.2917 and 563193.3.peg.2928 and 563193.3.peg.2935 and 563193.3.peg.2936 and 563193.3.peg.2937 and 563193.3.peg.322 and 563193.3.peg.3229 and 563193.3.peg.323 and 563193.3.peg.324 and 563193.3.peg.3502 and 563193.3.peg.3645 and 563193.3.peg.3808 and 563193.3.peg.3809 and 563193.3.peg.3986 and 563193.3.peg.3987 and 563193.3.peg.3988 and 563193.3.peg.399 and 563193.3.peg.4159 and 563193.3.peg.4184 and 563193.3.peg.4230 and 563193.3.peg.4360 and 563193.3.peg.446 and 563193.3.peg.447 and 563193.3.peg.585 and 563193.3.peg.640 and 563193.3.peg.650 and 563193.3.peg.791 | -
RNA transcription | => RNA transcription | cytosol | - | 563193.3.peg.127 and 563193.3.peg.1960 and 563193.3.peg.2846 and 563193.3.peg.2938 and 563193.3.peg.2939 and 563193.3.peg.3112 and 563193.3.peg.3705 and 563193.3.peg.381 and 563193.3.peg.4221 and 563193.3.peg.506 | -
Boundary reactions, cytosol, leaves the system: 4-Hydroxy-benzyl alcohol; S-Adenosyl-4-methylthio-2-oxobutanoate; Biotin; 5-Deoxyadenosine.
Boundary reactions, extracellular space, both ways: 2-Hydroxyphenylacetate; 4-hydroxybenzoate; chenodeoxycholate; acetate; N-acetyl-D-glucosamine; Adenosine; Adenosylcobalamin; L-arabinose; Arabinotriose; L-argininium(1+); Arsenobetaine; L-asparagine; Biotin; calcium(2+); Cob(I)alamin; Cob(II)alamin; Cadmium; Cholate; N,N-diacetylchitobiose; Chloride; carbon dioxide; Co2+; chromate; crotonobetaine; Cu2+; L-cysteine; Cytidine; 2-deoxyadenosine; Deoxycytidine; laurate; Dextrin; glycochenodeoxycholate; Deoxyguanosine; Deoxyinosine; Deoxyuridine; Fe2+; Fe3+; Formate; Fumarate; D-Galactose; gamma-butyrobetaine; glycolaldehyde; glycocholate; D-gluconate; Glycine; glycine betaine; Glycerol; proton; Hydrogen; Water; Hydrogen sulfide; Hexadecanoate (n-C16:0); Hg2+; Inosine; potassium; (R)-lactate; L-lysinium(1+); mannotriose (beta-1,4); magnesium; Mn2+; Sodium; Nicotinate; Ammonium; Nitrite; Nitrate; O2; octadecanoate (n-C18:0); Lead; hydrogenphosphate; propionate; Diphosphate; L-proline; Putrescine; L-Rhamnose; L-serine; sulfate; Spermidine; Stachyose; Succinate; Taurine; taurocholate; taurochenodeoxycholate; L-threonine; Thymidine; tetradecanoate (n-C14:0); Urea; Uridine; Xanthine; aldehydo-D-xylose; Zinc.
Boundary reactions, cytosol, both ways: Produced biomass; 5,6-Dimethylbenzimidazole; Sulfur.

Subsystem: Exchange/demand reaction